A KEGG organism pathway
Organism: Vibrio sp. HB236076 (Prokaryotes > Bacteria > other Gammaproteobacteria > Vibrio)
Genes are placed on KEGG's reference pathway by orthology. The organism may not use every step.
Only part of this genome's gene assignments is listed here. (part 5 of 6)

Further reactions
- L-Glutamate <=> (S)-1-Pyrroline-5-carboxylate. (S)-1-Pyrroline-5-carboxylate + NAD+ + 2 H2O <=> L-Glutamate + NADH + H+ (R00707, EC 1.2.1.88). Catalysed by RHH-type transcriptional regulator, proline utilization regulon repressor / proline dehydrogenase / delta 1-pyrroline-5-carboxylate dehydrogenase: putA.
- L-erythro-4-Hydroxyglutamate <=> L-1-Pyrroline-3-hydroxy-5-carboxylate. L-1-Pyrroline-3-hydroxy-5-carboxylate + NAD+ + 2 H2O <=> L-erythro-4-Hydroxyglutamate + NADH + H+ (R04444, EC 1.2.1.88). Catalysed by RHH-type transcriptional regulator, proline utilization regulon repressor / proline dehydrogenase / delta 1-pyrroline-5-carboxylate dehydrogenase: putA.
- L-erythro-4-Hydroxyglutamate <=> L-1-Pyrroline-3-hydroxy-5-carboxylate. L-1-Pyrroline-3-hydroxy-5-carboxylate + NADP+ + 2 H2O <=> L-erythro-4-Hydroxyglutamate + NADPH + H+ (R04445, EC 1.2.1.88). Catalysed by RHH-type transcriptional regulator, proline utilization regulon repressor / proline dehydrogenase / delta 1-pyrroline-5-carboxylate dehydrogenase: putA.
- L-erythro-4-Hydroxyglutamate <=> L-4-Hydroxyglutamate semialdehyde. L-erythro-4-Hydroxyglutamate + NADH + H+ <=> L-4-Hydroxyglutamate semialdehyde + NAD+ + H2O (R05051, EC 1.2.1.88). Catalysed by RHH-type transcriptional regulator, proline utilization regulon repressor / proline dehydrogenase / delta 1-pyrroline-5-carboxylate dehydrogenase: putA.
- Pyruvate <=> (S)-Lactate. (S)-Lactate + 2 Ferricytochrome c <=> Pyruvate + 2 Ferrocytochrome c + 2 H+ (R00196, EC 1.1.2.3). Catalysed by L-lactate dehydrogenase (cytochrome): lldD (AB0763_15590).
- Acetate <=> Acetyl adenylate. ATP + Acetate <=> Diphosphate + Acetyl adenylate (R00316, EC 6.2.1.1). Catalysed by acetyl-CoA synthetase: acs.
- Acetyl adenylate <=> Acetyl-CoA. Acetyl adenylate + CoA <=> AMP + Acetyl-CoA (R00236, EC 6.2.1.1). Catalysed by acetyl-CoA synthetase: acs.
- Acetaldehyde <=> Phosphonoacetaldehyde. Phosphonoacetaldehyde + H2O <=> Acetaldehyde + Orthophosphate (R00747, EC 3.11.1.1). Catalysed by phosphonoacetaldehyde hydrolase: phnX (AB0763_16420).
- Pyruvate <=> Acetyl-CoA. Pyruvate + CoA + NAD+ <=> Acetyl-CoA + CO2 + NADH + H+ (R00209, EC 1.2.1.104). Catalysed by pyruvate dehydrogenase E1 component: aceE (AB0763_11075); dihydrolipoyl dehydrogenase: lpdA; pyruvate dehydrogenase E2 component (dihydrolipoyllysine-residue acetyltransferase): aceF (AB0763_11070).
- Pyruvate <=> Acetyl-CoA. Acetyl-CoA + Formate <=> CoA + Pyruvate (R00212, EC 2.3.1.54). Catalysed by formate C-acetyltransferase: pflB (AB0763_05675).
- Pyruvate <=> (R)-Lactate. (R)-Lactate + NAD+ <=> Pyruvate + NADH + H+ (R00704, EC 1.1.1.28). Catalysed by D-lactate dehydrogenase (quinone): dld (AB0763_13585).
- Pyruvate <=> Mercaptopyruvate. Mercaptopyruvate + Thioredoxin <=> Hydrogen sulfide + Pyruvate + Thioredoxin disulfide (R03105, EC 2.8.1.2). Catalysed by thiosulfate/3-mercaptopyruvate sulfurtransferase: AB0763_14060.
- Pyruvate <=> Acetate. Pyruvate + Ubiquinone + H2O <=> Acetate + Ubiquinol + CO2 (R03145, EC 1.2.5.1). Catalysed by pyruvate dehydrogenase (quinone): poxB (AB0763_10385).
- Taurine <=> Sulfoacetaldehyde. Taurine + Pyruvate <=> Sulfoacetaldehyde + L-Alanine (R05652, EC 2.6.1.77). Catalysed by taurine-pyruvate aminotransferase: AB0763_14405.
- Pyruvate <=> (R)-Lactate. (R)-Lactate + Quinone <=> Pyruvate + Hydroquinone (R11591, EC 1.1.5.12). Catalysed by D-lactate dehydrogenase (quinone): dld.
- Phosphoenolpyruvate <=> Pyruvate. Nucleoside triphosphate + Pyruvate <=> NDP + Phosphoenolpyruvate (R02320, EC 2.7.1.40). Catalysed by pyruvate kinase: pykF.
- Oxaloacetate <=> L-Aspartate. L-Aspartate + H2O + Oxygen <=> Oxaloacetate + Ammonia + Hydrogen peroxide (R00357, EC 1.4.3.16). Catalysed by L-aspartate oxidase: nadB.
- Oxaloacetate <=> Pyruvate. Oxaloacetate + 2 Sodium cation <=> Pyruvate + CO2 + 2 Sodium cation (R12212, EC 7.2.4.2). Catalysed by oxaloacetate decarboxylase (Na+ extruding) subunit alpha: oadA (AB0763_11195); carboxybiotin decarboxylase: AB0763_11190.
- 2-Oxoglutarate <=> Succinyl-CoA. 2-Oxoglutarate + CoA + NAD+ <=> Succinyl-CoA + CO2 + NADH + H+ (R08549, EC 1.2.1.105). Catalysed by 2-oxoglutarate dehydrogenase E1 component: sucA; dihydrolipoyl dehydrogenase: lpdA; 2-oxoglutarate dehydrogenase E2 component (dihydrolipoamide succinyltransferase): odhB.
- D-Glutamate <=> D-Glutamine. D-Glutamine + H2O <=> D-Glutamate + Ammonia (R01579, EC 3.5.1.2). Catalysed by glutaminase: glsB.
- 2-Methylprop-2-enoyl-CoA <=> (S)-3-Hydroxyisobutyryl-CoA. 2-Methylprop-2-enoyl-CoA + H2O <=> (S)-3-Hydroxyisobutyryl-CoA (R04224, EC 4.2.1.17). Catalysed by 3-hydroxyacyl-CoA dehydrogenase / enoyl-CoA hydratase / 3-hydroxybutyryl-CoA epimerase: fadJ; 3-hydroxyacyl-CoA dehydrogenase / enoyl-CoA hydratase / 3-hydroxybutyryl-CoA epimerase / enoyl-CoA isomerase: fadB.
- L-Phenylalanine <=> 2-Phenylacetamide. L-Phenylalanine + Oxygen <=> 2-Phenylacetamide + CO2 (R00698, EC 1.11.1.21). Catalysed by catalase-peroxidase: katG (AB0763_11875).
- 4-Coumaryl alcohol <=> p-Hydroxyphenyl lignin (R04007, EC 1.11.1.21). Catalysed by catalase-peroxidase: katG.
- Coniferyl alcohol <=> Guaiacyl lignin (R02596, EC 1.11.1.21). Catalysed by catalase-peroxidase: katG.
- Sinapyl alcohol <=> Syringyl lignin (R03919, EC 1.11.1.21). Catalysed by catalase-peroxidase: katG.
- Itaconate <=> Itaconyl-CoA. ATP + Itaconate + CoA <=> ADP + Orthophosphate + Itaconyl-CoA (R02404, EC 6.2.1.5). Catalysed by succinyl-CoA synthetase alpha subunit: sucD; succinyl-CoA synthetase beta subunit: sucC.
- Glycerone phosphate <=> Methylglyoxal. Glycerone phosphate <=> Methylglyoxal + Orthophosphate (R01016, EC 4.2.3.3). Catalysed by methylglyoxal synthase: AB0763_16120.
- 2-Deoxy-5-keto-D-gluconic acid 6-phosphate <=> 2-Deoxy-5-keto-D-gluconic acid. 2-Deoxy-5-keto-D-gluconic acid + ATP <=> 2-Deoxy-5-keto-D-gluconic acid 6-phosphate + ADP (R05661, EC 2.7.1.92). Catalysed by 5-dehydro-2-deoxygluconokinase: iolC (AB0763_16305).
- GTP <=> GMP. GTP + H2O <=> GMP + Diphosphate (R00426, EC 3.6.1.9). Catalysed by nucleoside triphosphate diphosphatase: mazG.
- GTP <=> Guanosine 3'-diphosphate 5'-triphosphate. ATP + GTP <=> AMP + Guanosine 3'-diphosphate 5'-triphosphate (R00429, EC 2.7.6.5). Catalysed by GTP pyrophosphokinase: relA (AB0763_11345); GTP diphosphokinase / guanosine-3',5'-bis(diphosphate) 3'-diphosphatase: spoT (AB0763_00655).
- Guanosine 3'-diphosphate 5'-triphosphate <=> Guanosine 3',5'-bis(diphosphate). Guanosine 3'-diphosphate 5'-triphosphate + H2O <=> Guanosine 3',5'-bis(diphosphate) + Orthophosphate (R03409, EC 3.6.1.11, 3.6.1.40). Catalysed by exopolyphosphatase / guanosine-5'-triphosphate,3'-diphosphate pyrophosphatase: ppx (AB0763_03975), gppA (AB0763_12875).
- Guanosine 3',5'-bis(diphosphate) <=> GDP. Guanosine 3',5'-bis(diphosphate) + H2O <=> GDP + Diphosphate (R00336, EC 3.1.7.2). Catalysed by GTP diphosphokinase / guanosine-3',5'-bis(diphosphate) 3'-diphosphatase: spoT.
- GDP <=> GTP. GTP + Pyruvate <=> GDP + Phosphoenolpyruvate (R00430, EC 2.7.1.40). Catalysed by pyruvate kinase: pykF.
- Guanine <=> GMP. GMP + Diphosphate <=> Guanine + 5-Phospho-alpha-D-ribose 1-diphosphate (R01229, EC 2.4.2.22, 2.4.2.8). Catalysed by hypoxanthine phosphoribosyltransferase: hpt (AB0763_11055); xanthine phosphoribosyltransferase: gpt (AB0763_10235).
- Xanthine <=> Xanthosine 5'-phosphate. Xanthosine 5'-phosphate + Diphosphate <=> Xanthine + 5-Phospho-alpha-D-ribose 1-diphosphate (R02142, EC 2.4.2.22, 2.4.2.8). Catalysed by hypoxanthine phosphoribosyltransferase: hpt; xanthine phosphoribosyltransferase: gpt.
- Xanthosine 5'-phosphate <=> Xanthosine. Xanthosine 5'-phosphate + H2O <=> Xanthosine + Orthophosphate (R02719, EC 3.1.3.5). Catalysed by 5'/3'-nucleotidase: surE.
- Xanthosine <=> Xanthine. Xanthosine + Orthophosphate <=> Xanthine + alpha-D-Ribose 1-phosphate (R02297, EC 2.4.2.1). Catalysed by purine-nucleoside phosphorylase: deoD.
- Deoxyguanosine <=> dGMP. dGMP + H2O <=> Deoxyguanosine + Orthophosphate (R01968, EC 3.1.3.5, 3.1.3.89). Catalysed by 5'/3'-nucleotidase: surE; 5'-deoxynucleotidase: yfbR (AB0763_09095).
- Deoxyguanosine <=> Guanine. Deoxyguanosine + Orthophosphate <=> Guanine + 2-Deoxy-D-ribose 1-phosphate (R01969, EC 2.4.2.1). Catalysed by purine-nucleoside phosphorylase: deoD.
- GTP <=> dGTP. GTP + Formate <=> dGTP + CO2 + H2O (R11633, EC 1.1.98.6). Catalysed by ribonucleoside-triphosphate reductase (formate): nrdD (AB0763_16675).
- Dihydrofolate <=> Folate. Dihydrofolate + NAD+ <=> Folate + NADH + H+ (R02235, EC 1.5.1.3). Catalysed by dihydrofolate reductase: folA.
- Folate <=> Tetrahydrofolate. Tetrahydrofolate + 2 NAD+ <=> Folate + 2 NADH + 2 H+ (R00937, EC 1.5.1.3). Catalysed by dihydrofolate reductase: folA.
- Tetrahydrofolate <=> 10-Formyltetrahydrofolate. 10-Formyltetrahydrofolate + H2O <=> Formate + Tetrahydrofolate (R00944, EC 3.5.1.10). Catalysed by formyltetrahydrofolate deformylase: purU (AB0763_02995), purU (AB0763_09350).
- Tetrahydrofolate <=> 10-Formyltetrahydrofolate. L-Methionyl-tRNA + 10-Formyltetrahydrofolate <=> Tetrahydrofolate + N-Formylmethionyl-tRNA (R03940, EC 2.1.2.9). Catalysed by methionyl-tRNA formyltransferase: fmt (AB0763_13090).
- Tetrahydrofolate <=> 5,10-Methenyltetrahydrofolate. 5'-Phosphoribosylglycinamide + 5,10-Methenyltetrahydrofolate + H2O <=> 5'-Phosphoribosyl-N-formylglycinamide + Tetrahydrofolate (R04326, EC 2.1.2.2). Catalysed by phosphoribosylglycinamide formyltransferase 1: purN.
- Folate <=> Tetrahydrofolate. Tetrahydrofolate + 2 NADP+ <=> Folate + 2 NADPH + 2 H+ (R00940, EC 1.5.1.3). Catalysed by dihydrofolate reductase: folA.
- Dihydrofolate <=> Folate. Dihydrofolate + NADP+ <=> Folate + NADPH + H+ (R02236, EC 1.5.1.3). Catalysed by dihydrofolate reductase: folA.
- Thiosulfate <=> Sulfite. Thiosulfate + Cyanide ion <=> Sulfite + Thiocyanate (R01931, EC 2.8.1.1). Catalysed by thiosulfate/3-mercaptopyruvate sulfurtransferase: AB0763_14060; thiosulfate sulfurtransferase: glpE (AB0763_12660).
- AMP <=> Adenine. AMP + H2O <=> Adenine + D-Ribose 5-phosphate (R00182, EC 3.2.2.4). Catalysed by pyrimidine/purine-5'-nucleotide nucleosidase: ppnN (AB0763_10115).
- Adenosine <=> Adenine. Adenosine + Orthophosphate <=> Adenine + alpha-D-Ribose 1-phosphate (R01561, EC 2.4.2.1). Catalysed by purine-nucleoside phosphorylase: deoD; purine-nucleoside/S-methyl-5'-thioadenosine phosphorylase / adenosine deaminase: pgeF.
- AMP <=> Adenine. AMP + Diphosphate <=> Adenine + 5-Phospho-alpha-D-ribose 1-diphosphate (R00190, EC 2.4.2.7). Catalysed by adenine phosphoribosyltransferase: apt (AB0763_04930).
- ATP <=> AMP. ATP + H2O <=> AMP + Diphosphate (R00087, EC 3.6.1.9). Catalysed by nucleoside triphosphate diphosphatase: mazG.
- 3',5'-Cyclic AMP <=> AMP. 3',5'-Cyclic AMP + H2O <=> AMP (R00191, EC 3.1.4.53). Catalysed by 3',5'-cyclic-AMP phosphodiesterase: cpdA (AB0763_03330).
- dATP <=> dADP. dATP + Pyruvate <=> dADP + Phosphoenolpyruvate (R01138, EC 2.7.1.40). Catalysed by pyruvate kinase: pykF.
- dADP <=> dAMP. ATP + dAMP <=> ADP + dADP (R01547, EC 2.7.4.3). Catalysed by adenylate kinase: adk.
- dAMP <=> Deoxyadenosine. dAMP + H2O <=> Deoxyadenosine + Orthophosphate (R02088, EC 3.1.3.5, 3.1.3.89). Catalysed by 5'/3'-nucleotidase: surE; 5'-deoxynucleotidase: yfbR.
- Deoxyadenosine <=> Deoxyinosine. Deoxyadenosine + H2O <=> Deoxyinosine + Ammonia (R02556, EC 3.5.4.4). Catalysed by adenosine deaminase: add.
- Deoxyadenosine <=> Adenine. Deoxyadenosine + Orthophosphate <=> Adenine + 2-Deoxy-D-ribose 1-phosphate (R02557, EC 2.4.2.1). Catalysed by purine-nucleoside phosphorylase: deoD.
- ATP <=> dATP. ATP + Formate <=> dATP + CO2 + H2O (R11634, EC 1.1.98.6). Catalysed by ribonucleoside-triphosphate reductase (formate): nrdD.
- Cob(I)yrinate a,c diamide <=> Adenosyl cobyrinate a,c diamide. Cob(I)yrinate a,c diamide + ATP <=> Adenosyl cobyrinate a,c diamide + Triphosphate (R05220, EC 2.5.1.17). Catalysed by cob(I)alamin adenosyltransferase: cobO.
- 1-(5'-Phosphoribosyl)-5-amino-4-imidazolecarboxamide <=> 5-Amino-4-imidazolecarboxyamide. 1-(5'-Phosphoribosyl)-5-amino-4-imidazolecarboxamide + Diphosphate <=> 5-Amino-4-imidazolecarboxyamide + 5-Phospho-alpha-D-ribose 1-diphosphate (R04378, EC 2.4.2.7). Catalysed by adenine phosphoribosyltransferase: apt.
- Hypoxanthine <=> Adenine. Adenine + H2O <=> Hypoxanthine + Ammonia (R01244, EC 3.5.4.2). Catalysed by adenine deaminase: AB0763_04045.
- Hypoxanthine <=> Deoxyinosine. Deoxyinosine + Orthophosphate <=> Hypoxanthine + 2-Deoxy-D-ribose 1-phosphate (R02748, EC 2.4.2.1). Catalysed by purine-nucleoside phosphorylase: deoD.
- IMP <=> Hypoxanthine. IMP + Diphosphate <=> Hypoxanthine + 5-Phospho-alpha-D-ribose 1-diphosphate (R01132, EC 2.4.2.8). Catalysed by hypoxanthine phosphoribosyltransferase: hpt.
- Dimethylallyl diphosphate <=> tRNA containing 6-isopentenyladenosine. Dimethylallyl diphosphate + tRNA adenine <=> Diphosphate + tRNA containing 6-isopentenyladenosine (R01122, EC 2.5.1.75). Catalysed by tRNA dimethylallyltransferase: miaA (AB0763_01025).
- 2-Oxobutanoate <=> Propanoyl-CoA. 2-Oxobutanoate + CoA <=> Propanoyl-CoA + Formate (R06987, EC 2.3.1.54). Catalysed by formate C-acetyltransferase: pflB.
- D-Fructose 1-phosphate <=> D-Fructose 1,6-bisphosphate. ATP + D-Fructose 1-phosphate <=> ADP + D-Fructose 1,6-bisphosphate (R13203, EC 2.7.1.56). Catalysed by 1-phosphofructokinase: pfkB (AB0763_17120).
- alpha-D-Glucose 6-phosphate <=> alpha-D-Glucose. Protein N(pi)-phospho-L-histidine + D-Glucose <=> Protein histidine + alpha-D-Glucose 6-phosphate (R02738, EC 2.7.1.199). Catalysed by sugar PTS system EIIA component: crr (AB0763_09605).
- CTP <=> CMP. CTP + H2O <=> CMP + Diphosphate (R00515, EC 3.6.1.9). Catalysed by nucleoside triphosphate diphosphatase: mazG.
- CMP <=> Cytosine. CMP + H2O <=> Cytosine + D-Ribose 5-phosphate (R00510, EC 3.2.2.10). Catalysed by pyrimidine/purine-5'-nucleotide nucleosidase: ppnN.
- CMP <=> Cytidine. CMP + H2O <=> Cytidine + Orthophosphate (R00511, EC 3.1.3.5, 3.1.3.-). Catalysed by 5'/3'-nucleotidase: surE; pyrimidine 5'-nucleotidase: yjjG (AB0763_14310).
- Cytidine <=> Uridine. Cytidine + H2O <=> Uridine + Ammonia (R01878, EC 3.5.4.5). Catalysed by cytidine deaminase: cdd (AB0763_07285).
- Uracil <=> Cytosine. Cytosine + H2O <=> Uracil + Ammonia (R00974, EC 3.5.4.1). Catalysed by cytosine/creatinine deaminase: codA (AB0763_10515).
- CMP <=> Cytidine. ATP + Cytidine <=> ADP + CMP (R00513, EC 2.7.1.48). Catalysed by uridine kinase: udk (AB0763_08470).
- CMP <=> Cytidine. UTP + Cytidine <=> UDP + CMP (R00516). Catalysed by uridine kinase: udk.
- CMP <=> Cytidine. GTP + Cytidine <=> GDP + CMP (R00517, EC 2.7.1.48). Catalysed by uridine kinase: udk.
- CMP <=> Cytidine. dATP + Cytidine <=> dADP + CMP (R01548). Catalysed by uridine kinase: udk.
- CMP <=> Cytidine. dGTP + Cytidine <=> dGDP + CMP (R02091). Catalysed by uridine kinase: udk.
- CMP <=> Cytidine. dCTP + Cytidine <=> dCDP + CMP (R02371). Catalysed by uridine kinase: udk.
- CMP <=> Cytidine. dUTP + Cytidine <=> dUDP + CMP (R02372). Catalysed by uridine kinase: udk.
- CDP <=> CMP. ATP + CMP <=> ADP + CDP (R00512, EC 2.7.4.25). Catalysed by CMP/dCMP kinase: cmk (AB0763_08315).
- dUDP <=> dUMP. ATP + dUMP <=> ADP + dUDP (R02098, EC 2.7.4.9). Catalysed by dTMP kinase: tmk.
- dUTP <=> UTP. UTP + Formate <=> dUTP + CO2 + H2O (R11635, EC 1.1.98.6). Catalysed by ribonucleoside-triphosphate reductase (formate): nrdD.
- CTP <=> dCTP. CTP + Formate <=> dCTP + CO2 + H2O (R11636, EC 1.1.98.6). Catalysed by ribonucleoside-triphosphate reductase (formate): nrdD.
- Glutaconyl-1-CoA <=> Crotonoyl-CoA. Glutaconyl-1-CoA <=> Crotonoyl-CoA + CO2 (R03028, EC 1.3.8.6, 7.2.4.5). Catalysed by carboxybiotin decarboxylase: AB0763_11190.
- L-Serine <=> 5,10-Methylenetetrahydromethanopterin. L-Serine + 5,6,7,8-Tetrahydromethanopterin <=> 5,10-Methylenetetrahydromethanopterin + Glycine + H2O (R09099, EC 2.1.2.1). Catalysed by glycine hydroxymethyltransferase: glyA.
- Chitobiose <=> N-Acetyl-D-glucosamine. Chitobiose + H2O <=> 2 N-Acetyl-D-glucosamine (R00022, EC 3.2.1.52). Catalysed by beta-N-acetylhexosaminidase: nagZ (AB0763_03840).
- Uroporphyrinogen I <=> Coproporphyrinogen I. Uroporphyrinogen I <=> Coproporphyrinogen I + 4 CO2 (R04972, EC 4.1.1.37). Catalysed by uroporphyrinogen decarboxylase: hemE.
- Heme <=> Heme O. Heme + H2O + trans,trans-Farnesyl diphosphate <=> Heme O + Diphosphate (R07411, EC 2.5.1.141). Catalysed by heme o synthase: cyoE (AB0763_01750), cyoE (AB0763_14910).
- alpha-D-Ribose 1-phosphate <=> D-Ribose 5-phosphate (R01057, EC 5.4.2.2). Catalysed by phosphoglucomutase: pgm.
- UMP <=> UTP. UTP + H2O <=> UMP + Diphosphate (R00662, EC 3.6.1.9). Catalysed by nucleoside triphosphate diphosphatase: mazG.
- UMP <=> Uridine. UMP + H2O <=> Uridine + Orthophosphate (R00963, EC 3.1.3.5, 3.1.3.-). Catalysed by 5'/3'-nucleotidase: surE; pyrimidine 5'-nucleotidase: yjjG.
- UMP <=> Uracil. UMP + Diphosphate <=> Uracil + 5-Phospho-alpha-D-ribose 1-diphosphate (R00966, EC 2.4.2.9). Catalysed by uracil phosphoribosyltransferase: upp (AB0763_04480).
- UMP <=> Uridine. UTP + Uridine <=> UDP + UMP (R00967). Catalysed by uridine kinase: udk.
- UMP <=> Uridine. GTP + Uridine <=> GDP + UMP (R00968, EC 2.7.1.48). Catalysed by uridine kinase: udk.
- UMP <=> Uridine. ITP + Uridine <=> IDP + UMP (R00970). Catalysed by uridine kinase: udk.
- UMP <=> Uridine. dGTP + Uridine <=> dGDP + UMP (R01880). Catalysed by uridine kinase: udk.
- UMP <=> Uridine. dTTP + Uridine <=> dTDP + UMP (R02097). Catalysed by uridine kinase: udk.
- UMP <=> Uridine. dCTP + Uridine <=> dCDP + UMP (R02327). Catalysed by uridine kinase: udk.
- UMP <=> Uridine. dUTP + Uridine <=> dUDP + UMP (R02332). Catalysed by uridine kinase: udk.
- UMP <=> Uracil. UMP + H2O <=> Uracil + D-Ribose 5-phosphate (R12955, EC 3.2.2.10). Catalysed by pyrimidine/purine-5'-nucleotide nucleosidase: ppnN.
- Thiamin diphosphate <=> Thiamin monophosphate. Thiamin diphosphate + H2O <=> Thiamin monophosphate + Orthophosphate (R00615, EC 3.6.1.-). Catalysed by ribosome biogenesis GTPase / thiamine phosphate phosphatase: rsgA.
- Thiamin diphosphate <=> Thiamin triphosphate. Thiamin diphosphate + ADP <=> Thiamin triphosphate + AMP (R11319, EC 2.7.4.3). Catalysed by adenylate kinase: adk.
- Inositol 1-phosphate <=> myo-Inositol. Inositol 1-phosphate + H2O <=> myo-Inositol + Orthophosphate (R01185, EC 3.1.3.25). Catalysed by myo-inositol-1(or 4)-monophosphatase: AB0763_05145.
- myo-Inositol <=> 2,4,6/3,5-Pentahydroxycyclohexanone. myo-Inositol + NAD+ <=> 2,4,6/3,5-Pentahydroxycyclohexanone + NADH + H+ (R01183, EC 1.1.1.18). Catalysed by myo-inositol 2-dehydrogenase / D-chiro-inositol 1-dehydrogenase: iolG (AB0763_16330).
- 2,4,6/3,5-Pentahydroxycyclohexanone <=> 3D-3,5/4-Trihydroxycyclohexane-1,2-dione. 2,4,6/3,5-Pentahydroxycyclohexanone <=> 3D-3,5/4-Trihydroxycyclohexane-1,2-dione + H2O (R02782, EC 4.2.1.44). Catalysed by inosose dehydratase: iolE (AB0763_16290).
- Menaquinone <=> Menaquinol. Menaquinone + H+ + NADH <=> Menaquinol + NAD+ (R02964, EC 1.6.5.2). Catalysed by NAD(P)H dehydrogenase (quinone): wrbA (AB0763_04495).
- 2-Polyprenyl-6-methoxyphenol <=> 2-Polyprenyl-6-methoxy-1,4-benzoquinone. 2-Polyprenyl-6-methoxyphenol + Oxygen <=> 2-Polyprenyl-6-methoxy-1,4-benzoquinone + H2O (R08773, EC 1.14.13.-). Catalysed by 2-octaprenyl-6-methoxyphenol hydroxylase: ubiH.
- 2-Polyprenyl-6-methoxy-1,4-benzoquinone <=> 2-Polyprenyl-3-methyl-6-methoxy-1,4-benzoquinone. 2-Polyprenyl-6-methoxy-1,4-benzoquinone + S-Adenosyl-L-methionine <=> 2-Polyprenyl-3-methyl-6-methoxy-1,4-benzoquinone + S-Adenosyl-L-homocysteine (R08774). Catalysed by demethylmenaquinone methyltransferase / 2-methoxy-6-polyprenyl-1,4-benzoquinol methylase: ubiE.
- 2-Polyprenyl-3-methyl-6-methoxy-1,4-benzoquinone <=> 2-Polyprenyl-3-methyl-5-hydroxy-6-methoxy-1,4-benzoquinone. 2-Polyprenyl-3-methyl-6-methoxy-1,4-benzoquinone + Reduced acceptor + Oxygen <=> 2-Polyprenyl-3-methyl-5-hydroxy-6-methoxy-1,4-benzoquinone + Acceptor + H2O (R08775, EC 1.14.13.-). Catalysed by 3-demethoxyubiquinol 3-hydroxylase: AB0763_09965.
- Links Ubiquinol and Ubiquinone. 2 Ubiquinol + Oxygen + 4 H+ <=> 2 Ubiquinone + 2 H2O + 4 H+ (R11325, EC 7.1.1.7). Catalysed by cytochrome bd ubiquinol oxidase subunit I: cydA (AB0763_05945); cytochrome bd ubiquinol oxidase subunit II: cydB (AB0763_05950).
- Links Ubiquinol and Ubiquinone. 2 Ubiquinol + Oxygen + 8 H+ <=> 2 Ubiquinone + 2 H2O + 8 H+ (R11335, EC 7.1.1.3). Catalysed by cytochrome o ubiquinol oxidase subunit II: cyoA (AB0763_01730), cyoA (AB0763_14930).
- Carboxynorspermidine <=> Norspermidine. Carboxynorspermidine <=> Norspermidine + CO2 (R09082, EC 4.1.1.96). Catalysed by carboxynorspermidine decarboxylase: nspC (AB0763_07540).
- L-Homocysteine <=> L-Methionine. S-Methyl-L-methionine + L-Homocysteine <=> 2 L-Methionine (R11063, EC 2.1.1.10). Catalysed by homocysteine S-methyltransferase: mmuM (AB0763_05315).
- meso-2,6-Diaminoheptanedioate <=> UDP-N-acetylmuramoyl-L-alanyl-gamma-D-glutamyl-meso-2,6-diaminopimelate. ATP + UDP-N-acetylmuramoyl-L-alanyl-D-glutamate + meso-2,6-Diaminoheptanedioate <=> ADP + Orthophosphate + UDP-N-acetylmuramoyl-L-alanyl-gamma-D-glutamyl-meso-2,6-diaminopimelate (R02788, EC 6.3.2.13). Catalysed by UDP-N-acetylmuramoyl-L-alanyl-D-glutamate--2,6-diaminopimelate ligase: murE (AB0763_03435).
- UDP-N-acetylmuramoyl-L-alanyl-gamma-D-glutamyl-meso-2,6-diaminopimelate <=> UDP-N-acetylmuramoyl-L-alanyl-D-glutamyl-6-carboxy-L-lysyl-D-alanyl-D-alanine. ATP + UDP-N-acetylmuramoyl-L-alanyl-gamma-D-glutamyl-meso-2,6-diaminopimelate + D-Alanyl-D-alanine <=> ADP + Orthophosphate + UDP-N-acetylmuramoyl-L-alanyl-D-glutamyl-6-carboxy-L-lysyl-D-alanyl-D-alanine (R04617, EC 6.3.2.10). Catalysed by UDP-N-acetylmuramoyl-tripeptide--D-alanyl-D-alanine ligase: murF (AB0763_03440).
- UDP-N-acetylmuramoyl-L-alanyl-D-glutamyl-6-carboxy-L-lysyl-D-alanyl-D-alanine <=> Undecaprenyl-diphospho-N-acetylmuramoyl-L-alanyl-D-glutamyl-meso-2,6-diaminopimeloyl-D-alanyl-D-alanine. UDP-N-acetylmuramoyl-L-alanyl-D-glutamyl-6-carboxy-L-lysyl-D-alanyl-D-alanine + di-trans,poly-cis-Undecaprenyl phosphate <=> UMP + Undecaprenyl-diphospho-N-acetylmuramoyl-L-alanyl-D-glutamyl-meso-2,6-diaminopimeloyl-D-alanyl-D-alanine (R05630, EC 2.7.8.13). Catalysed by phospho-N-acetylmuramoyl-pentapeptide-transferase: mraY (AB0763_03445).
- Undecaprenyl-diphospho-N-acetylmuramoyl-L-alanyl-D-glutamyl-meso-2,6-diaminopimeloyl-D-alanyl-D-alanine <=> Undecaprenyl-diphospho-N-acetylmuramoyl-(N-acetylglucosamine)-L-alanyl-D-glutamyl-meso-2,6-diaminopimeloyl-D-alanyl-D-alanine. Undecaprenyl-diphospho-N-acetylmuramoyl-L-alanyl-D-glutamyl-meso-2,6-diaminopimeloyl-D-alanyl-D-alanine + UDP-N-acetyl-alpha-D-glucosamine <=> Undecaprenyl-diphospho-N-acetylmuramoyl-(N-acetylglucosamine)-L-alanyl-D-glutamyl-meso-2,6-diaminopimeloyl-D-alanyl-D-alanine + UDP (R05032, EC 2.4.1.227). Catalysed by UDP-N-acetylglucosamine--N-acetylmuramyl-(pentapeptide) pyrophosphoryl-undecaprenol N-acetylglucosamine transferase: murG (AB0763_03460).
- UDP-glucose <=> D-Glucose 1-phosphate. UDP-glucose + H2O <=> UMP + D-Glucose 1-phosphate (R00287, EC 3.6.1.9). Catalysed by nucleoside triphosphate diphosphatase: mazG.
- Sucrose <=> D-Glucose + D-Fructose. Sucrose + H2O <=> D-Fructose + D-Glucose (R00801, EC 3.2.1.26). Catalysed by beta-fructofuranosidase: AB0763_01785.
- UDP-glucose <=> Cellulose. UDP-glucose + Cellulose <=> UDP + Cellulose (R02889, EC 2.4.1.12). Catalysed by cellulose synthase (UDP-forming): bcsA (AB0763_11840).
- 3-Dehydro-L-gulonate <=> (4R,5S)-4,5,6-Trihydroxy-2,3-dioxohexanoate. 3-Dehydro-L-gulonate + NAD+ <=> (4R,5S)-4,5,6-Trihydroxy-2,3-dioxohexanoate + NADH + H+ (R02637, EC 1.1.1.130). Catalysed by 3-dehydro-L-gulonate 2-dehydrogenase: yiaK (AB0763_12110).
- 3-Dehydro-L-gulonate <=> (4R,5S)-4,5,6-Trihydroxy-2,3-dioxohexanoate. 3-Dehydro-L-gulonate + NADP+ <=> (4R,5S)-4,5,6-Trihydroxy-2,3-dioxohexanoate + NADPH + H+ (R02639, EC 1.1.1.130). Catalysed by 3-dehydro-L-gulonate 2-dehydrogenase: yiaK.
- O-Succinyl-L-homoserine <=> 2-Oxobutanoate. O-Succinyl-L-homoserine + H2O <=> 2-Oxobutanoate + Succinate + Ammonia (R00999, EC 2.5.1.48). Catalysed by cystathionine gamma-synthase: AB0763_02110.
- O-Succinyl-L-homoserine <=> L-Homocysteine. O-Succinyl-L-homoserine + Hydrogen sulfide <=> L-Homocysteine + Succinate (R01288, EC 2.5.1.48). Catalysed by cystathionine gamma-synthase: AB0763_02110.
- 3-Hydroxyanthranilate <=> Cinnavalininate. 2 3-Hydroxyanthranilate + 4 Oxygen <=> Cinnavalininate + 2 Superoxide + 2 Hydrogen peroxide + 2 H+ (R02670, EC 1.11.1.21). Catalysed by catalase-peroxidase: katG.
- Nicotinate D-ribonucleotide <=> Nicotinate. Nicotinate D-ribonucleotide + Diphosphate + ADP + Orthophosphate <=> Nicotinate + 5-Phospho-alpha-D-ribose 1-diphosphate + ATP + H2O + H+ (R01724, EC 6.3.4.21). Catalysed by nicotinate phosphoribosyltransferase: pncB (AB0763_15225).
- Nicotinate <=> Nicotinamide. Nicotinamide + H2O <=> Nicotinate + Ammonia (R01268, EC 3.5.1.19). Catalysed by nicotinamidase/pyrazinamidase: pncA (AB0763_16965), pncA (AB0763_17150).
- Nicotinate D-ribonucleotide <=> Deamino-NAD+. Deamino-NAD+ + H2O <=> AMP + Nicotinate D-ribonucleotide (R03004, EC 3.6.1.22, 3.6.1.9). Catalysed by NAD+ diphosphatase: nudC (AB0763_12370); nucleoside triphosphate diphosphatase: mazG.
- Nicotinate D-ribonucleotide <=> Nicotinate D-ribonucleoside. Nicotinate D-ribonucleotide + H2O <=> Nicotinate D-ribonucleoside + Orthophosphate (R03346, EC 3.1.3.5). Catalysed by 5'/3'-nucleotidase: surE.
- Nicotinate D-ribonucleoside <=> Nicotinate. Nicotinate D-ribonucleoside + Orthophosphate <=> Nicotinate + alpha-D-Ribose 1-phosphate + H+ (R02295, EC 2.4.2.1). Catalysed by purine-nucleoside phosphorylase: deoD.
- NAD+ <=> NADP+. ATP + NAD+ <=> ADP + NADP+ (R00104, EC 2.7.1.23). Catalysed by NAD+ kinase: nadK (AB0763_10305).
- NAD+ <=> NADP+. NADPH + NAD+ <=> NADP+ + NADH (R00112, EC 1.6.1.1). Catalysed by NAD(P) transhydrogenase: sthA (AB0763_12615).
- NAD+ <=> Nicotinamide. NAD+ + Histone N6-acetyl-L-lysine + H2O <=> Nicotinamide + Histone-L-lysine + O-Acetyl-ADP-ribose + H+ (R10633, EC 2.3.1.286). Catalysed by NAD-dependent protein deacetylase/lipoamidase: cobB (AB0763_06970).
- NAD+ <=> Nicotinamide. NAD+ + Protein N6-acetyl-L-lysine + H2O <=> Nicotinamide + Protein lysine + O-Acetyl-ADP-ribose + H+ (R10634, EC 2.3.1.286). Catalysed by NAD-dependent protein deacetylase/lipoamidase: cobB.
- dGDP <=> dGTP. dGTP + Pyruvate <=> dGDP + Phosphoenolpyruvate (R01858, EC 2.7.1.40). Catalysed by pyruvate kinase: pykF.
- dGDP <=> dGMP. ATP + dGMP <=> ADP + dGDP (R02090, EC 2.7.4.8). Catalysed by guanylate kinase: gmk.
- dCDP <=> dCMP. ATP + dCMP <=> ADP + dCDP (R01665, EC 2.7.4.25). Catalysed by CMP/dCMP kinase: cmk.
- L-Alanine <=> D-Alanine (R00401, EC 5.1.1.1). Catalysed by alanine racemase: alr (AB0763_13465).
- Indole <=> L-Tryptophan. L-Serine + Indole <=> L-Tryptophan + H2O (R00674, EC 4.2.1.20). Catalysed by tryptophan synthase alpha chain: trpA.
- Pyridoxal phosphate <=> Pyridoxamine phosphate. Pyridoxamine phosphate + H2O + Oxygen <=> Pyridoxal phosphate + Ammonia + Hydrogen peroxide (R00277, EC 1.4.3.5). Catalysed by pyridoxamine 5'-phosphate oxidase: pdxH.
- O-Phospho-L-serine <=> L-Cysteine. O-Phospho-L-serine + Hydrogen sulfide <=> L-Cysteine + Orthophosphate (R07274, EC 2.5.1.47). Catalysed by cysteine synthase: AB0763_00760.
- Thiamine <=> 5-(2-Hydroxyethyl)-4-methylthiazole + 4-Amino-5-hydroxymethyl-2-methylpyrimidine. Thiamine + H2O <=> 4-Amino-5-hydroxymethyl-2-methylpyrimidine + 5-(2-Hydroxyethyl)-4-methylthiazole + H+ (R02133, EC 3.5.99.2). Catalysed by thiaminase (transcriptional activator TenA): tenA (AB0763_16380).
- 4-Amino-5-aminomethyl-2-methylpyrimidine <=> 4-Amino-5-hydroxymethyl-2-methylpyrimidine. 4-Amino-5-aminomethyl-2-methylpyrimidine + H2O <=> 4-Amino-5-hydroxymethyl-2-methylpyrimidine + Ammonia (R09993, EC 3.5.99.2). Catalysed by thiaminase (transcriptional activator TenA): tenA.
- Thymine <=> Thymidine. Thymidine + Orthophosphate <=> Thymine + 2-Deoxy-D-ribose 1-phosphate (R01570, EC 2.4.2.4). Catalysed by thymidine phosphorylase: deoA (AB0763_10700).
- dTTP <=> dTMP. dTTP + H2O <=> dTMP + Diphosphate (R11323, EC 3.6.1.9). Catalysed by nucleoside triphosphate diphosphatase: mazG.
- dTMP <=> Thymine. dTMP + H2O <=> Thymine + 2-Deoxy-D-ribose 1-phosphate (R12956, EC 3.2.2.10). Catalysed by pyrimidine/purine-5'-nucleotide nucleosidase: ppnN.
- Thymidine <=> dTMP. dTMP + H2O <=> Thymidine + Orthophosphate (R01569, EC 3.1.3.5, 3.1.3.89, 3.1.3.-). Catalysed by 5'/3'-nucleotidase: surE; 5'-deoxynucleotidase: yfbR; pyrimidine 5'-nucleotidase: yjjG.

The pathway described above: Metabolic pathways - Vibrio sp. HB236076
KEGG pathway vih01100
